# De Novo Triacylglycerol Biosynthesis TG(8:0/i-21:0/10:0) (SMP0037778, PW038681)

Organism: Homo sapiens
Category: Metabolic

## Description
A triglyceride (TG, triacylglycerol, TAG, or triacylglyceride) is an ester derived from glycerol and three fatty acids. Triglycerides are the main constituents of body fat in humans and other animals, as well as vegetable fat. They are also present in the blood to enable the bidirectional transference of adipose fat and blood glucose from the liver, and are a major component of human skin oils. (Wikipedia) De novo biosynthesis of triglycerides is also known as the phosphatidic acid pathway, and it is mainly associated with the liver and adipose tissue. All membrane-localized enzymes are coloured dark green in the image. First, dihydroxyacetone phosphate (or glycerone phosphate) from glycolysis is used by the cytosolic enzyme glycerol-3-phosphate dehydrogenase [NAD(+)] to synthesize sn-glycerol 3-phosphate. Second, the mitochondrial outer membrane enzyme glycerol-3-phosphate acyltransferase esterifies an acyl-group to the sn-1 position of sn-glycerol 3-phosphate to form 1-acyl-sn-glycerol 3-phosphate (lysophosphatidic acid or LPA). The next three steps are localized to the endoplasmic reticulum membrane. The enzyme 1-acyl-sn-glycerol-3-phosphate acyltransferase converts LPA into phosphatidic acid (1,2-diacyl-sn-glycerol 3-phosphate) by esterifying an acyl-group to the sn-2 position of the glycerol backbone. Next, magnesium-dependent phosphatidate phosphatase catalyzes the conversion of phosphatidic acid into diacylglycerol. Last, the enzyme diacylglycerol O-acyltransferase synthesizes triacylglycerol from diacylglycerol and a fatty acyl-CoA.

## Reactions
1. NADH + Dihydroxyacetone phosphate + Hydrogen Ion => NAD + Glycerol 3-phosphate; catalysed by Glycerol-3-phosphate dehydrogenase [NAD(+)], cytoplasmic (GPD1)
2. Octanoyl-CoA + Glycerol 3-phosphate => Coenzyme A + LPA(8:0/0:0); catalysed by Glycerol-3-phosphate acyltransferase 1, mitochondrial (GPAM)
3. LPA(8:0/0:0) + Isoheneicosanoyl-CoA => Coenzyme A + PA(8:0/i-21:0); catalysed by 1-acyl-sn-glycerol-3-phosphate acyltransferase alpha (AGPAT1)
4. Water + PA(8:0/i-21:0) => DG(8:0/i-21:0/0:0) + Phosphate; catalysed by Phosphatidate phosphatase LPIN1 (LPIN1)
5. DG(8:0/i-21:0/0:0) + Decanoyl-CoA => Coenzyme A + TG(8:0/i-21:0/10:0); catalysed by Diacylglycerol O-acyltransferase 1 (DGAT1)

## Linked pathways
Glycolysis via Dihydroxyacetone phosphate

## Proteins
Glycerol-3-phosphate acyltransferase 1, mitochondrial (GPAM, Q9HCL2); Glycerol-3-phosphate dehydrogenase [NAD(+)], cytoplasmic (GPD1, P21695); 1-acyl-sn-glycerol-3-phosphate acyltransferase alpha (AGPAT1, Q99943); Diacylglycerol O-acyltransferase 1 (DGAT1, O75907); Phosphatidate phosphatase LPIN1 (LPIN1, Q14693)

## Metabolites
Coenzyme A; DG(8:0/i-21:0/0:0); Decanoyl-CoA; Dihydroxyacetone phosphate; Glycerol 3-phosphate; Hydrogen Ion; Isoheneicosanoyl-CoA; LPA(8:0/0:0); NAD; NADH; Octanoyl-CoA; PA(8:0/i-21:0); Phosphate; TG(8:0/i-21:0/10:0); Water

## References
PMID 18238778, PMID 21873652, PMID 16214399, PMID 8944226, PMID 24549054, PMID 7772607, PMID 14702039, PMID 17974005